Reactions with no subsystem in Planococcus faecalis (part 1 of 2)
Subsystem of 1598147.0 (lanl/friendlyNets), a genome-scale metabolic model of Planococcus faecalis. It holds 300 reactions and 240 genes.

1. FACOAL160(ISO), EC 6.2.1.3
   fa6 + ATP + CoA -> AMP + fa6coa + PPi  (cytosol)
   Genes: WP_071153895.1 or WP_071153675.1 or WP_071153206.1 or WP_078080711.1 or WP_071153491.1 or WP_071153413.1 or WP_078080185.1 or WP_078080101.1 or WP_078080400.1 or WP_078080404.1

2. isohexadecanoyl-glycerol-3-phosphate O-acyltransferase, EC 2.3.1.15
   Glycerol-3-phosphate + fa6coa -> 1-isohexadecanoyl-sn-glycerol 3-phosphate + CoA  (cytosol)
   Genes: WP_071153153.1 or WP_078080694.1

3. DNA replication
   -> DNA replication  (cytosol)
   Genes: WP_071154373.1 or WP_078080557.1 or WP_058384700.1 or (WP_071153648.1 and WP_071152954.1 and (WP_071154187.1 or WP_008497641.1 or WP_058384479.1) and WP_245830278.1 and (WP_078080542.1 or WP_071153189.1) and WP_058385012.1 and WP_211272189.1 and WP_006829858.1 and WP_071153634.1 and WP_071154366.1 and WP_058383847.1 and WP_071154501.1 and WP_058383851.1 and WP_078080562.1 and WP_078079995.1 and (WP_071153018.1 or WP_071153217.1))

4. biomass
   0.00719528 Siroheme + 0.00309563 glycerol teichoic acid (n=45), linked, unsubstituted + 0.0251172 Phosphatidylglycerol dioctadecanoyl + 0.00309563 Stearoyllipoteichoic acid (n=24), linked, glucose substituted + 0.0251172 Stearoylcardiolipin (B. subtilis) + 0.00309563 glycerol teichoic acid (n=45), linked, D-ala substituted + 0.00309563 Stearoyllipoteichoic acid (n=24), linked, D-alanine substituted + 0.00719528 Cl- + 0.00309563 glycerol teichoic acid (n=45), linked, glucose substituted + 0.0116907 dGTP + 0.00719528 S-Adenosyl-L-methionine + 0.409331 Glycine + 0.176189 L-Phenylalanine + RNA transcription + Protein biosynthesis + 0.161028 L-Proline + 0.00719528 Calomide + 0.00719528 Mn2+ + 0.00719528 Tetrahydrofolate + 0.00719528 FAD + 0.0544956 L-Tryptophan + 0.0151845 TTP + 0.0424026 GTP + 0.11104 L-Tyrosine + 0.186842 L-Threonine + 0.00309563 Stearoyllipoteichoic acid (n=24), linked, unsubstituted + 0.267561 L-Alanine + 0.00719528 Sulfate + 0.0261242 CTP + 0.261005 L-Glutamine + 0.0251172 phosphatidylethanolamine dioctadecanoyl + 41.2914 ATP + 0.00719528 NADP + 0.056954 L-Cysteine + 0.00719528 Fe2+ + 0.00719528 BIOT + 0.193398 L-Arginine + 0.00719528 Heme + 0.00719528 Putrescine + 0.34746 L-Leucine + 0.00719528 UDP-N-acetylglucosamine + 0.00719528 CoA + 0.00719528 ACP + 0.00719528 Spermidine + 0.00309563 Stearoyllipoteichoic acid (n=24), linked, N-acetyl-D-glucosamine + 0.148326 L-Aspartate + 0.00719528 TPP + 0.00719528 Mg + 0.00309563 Bactoprenyl diphosphate + 0.00719528 NAD + DNA replication + 0.261005 L-Glutamate + 0.00309563 Peptidoglycan polymer (n subunits) + 0.00309563 tcam + 0.0151845 dATP + 0.00719528 FMN + 0.00719528 Ca2+ + 0.00719528 K+ + 0.216753 L-Serine + 0.00719528 GSH + 0.00719528 Zn2+ + 0.00719528 Menaquinone 8 + 0.307716 L-Valine + 0.148326 L-Asparagine + 41.257 H+ + 0.0819482 L-Histidine + 0.113498 L-Methionine + 0.0116907 dCTP + 0.00719528 Riboflavin + 0.270429 L-Isoleucine + 0.0282247 UTP + 0.00719528 5-Methyltetrahydrofolate + 0.00719528 fe3 + 0.323695 L-Lysine + 0.00719528 10-Formyltetrahydrofolate + 0.00719528 Ubiquinone-8 + 0.00719528 Co2+ + 0.00719528 Cu2+ + 0.00719528 Pyridoxal phosphate + 0.00719528 2-Demethylmenaquinone 8 -> 0.00719528 Dimethylbenzimidazole + Biomass + 0.00719528 Cobinamide + 41.2498 Phosphate + 0.00719528 apo-ACP + 41.257 ADP + 0.0123825 Peptidoglycan polymer (n-1 subunits) + 45.354 H2O + 0.184897 PPi  (cytosol)

5. Peptidoglycan subunit synthesis
   Peptidoglycan polymer (n-1 subunits) + Undecaprenyl-diphospho-N-acetylmuramoyl--N-acetylglucosamine-L-ala-D-glu-meso-2-6-diaminopimeloyl-D-ala-D-ala <-> Bactoprenyl diphosphate + Peptidoglycan polymer (n subunits)  (cytosol)
   Genes: WP_078080291.1 or WP_071154473.1

6. Teichoic acid (glucose substituted) export, EC 3.6.3.40
   Prenol-45n teichoic acid-glucose substituted + Peptidoglycan polymer (n-1 subunits) -> H+ + Undecaprenylphosphate + glycerol teichoic acid (n=45), linked, glucose substituted  (cytosol)

7. Teichoic acid (unsubstituted) export, EC 3.6.3.40
   Prenol-45n teichoic acid + Peptidoglycan polymer (n-1 subunits) -> H+ + Undecaprenylphosphate + glycerol teichoic acid (n=45), linked, unsubstituted  (cytosol)

8. Teichoic acid (D-alanine substituted) export, EC 3.6.3.40
   Prenol-45n teichoic acid-alanine substituted + Peptidoglycan polymer (n-1 subunits) -> H+ + Undecaprenylphosphate + glycerol teichoic acid (n=45), linked, D-ala substituted  (cytosol)

9. aminopeptidase, EC 3.4.13.18
   gly-asp-L + H2O <-> L-Aspartate + Glycine  (cytosol)
   Genes: WP_058386030.1 or WP_211272188.1 or WP_078080246.1

10. Gly-Phe aminopeptidase, EC 3.4.11.2
   Gly-Phe + H2O <-> L-Phenylalanine + Glycine  (cytosol)
   Genes: WP_058386030.1 or WP_211272188.1 or WP_078080246.1

11. aminopeptidase, EC 3.4.13.18
   H2O + L-alanylglycine <-> Glycine + L-Alanine  (cytosol)
   Genes: WP_058386030.1 or WP_211272188.1 or WP_078080246.1

12. Gly-Try aminopeptidase, EC 3.4.11.2
   Gly-Tyr + H2O <-> L-Tyrosine + Glycine  (cytosol)
   Genes: WP_058386030.1 or WP_211272188.1 or WP_078080246.1

13. aminopeptidase, EC 3.4.13.18
   Gly-Gln + H2O <-> Glycine + L-Glutamine  (cytosol)
   Genes: WP_058386030.1 or WP_211272188.1 or WP_078080246.1

14. Gly-Cys aminopeptidase, EC 3.4.11.2
   Gly-Cys + H2O <-> Glycine + L-Cysteine  (cytosol)
   Genes: WP_058386030.1 or WP_211272188.1 or WP_078080246.1

15. methionyl aminopeptidase
   gly-glu-L + H2O <-> L-Glutamate + Glycine  (cytosol)
   Genes: WP_058386030.1 or WP_211272188.1 or WP_078080246.1

16. 10-Formyltetrahydrofolate:L-glutamate ligase (ADP-forming), EC 6.3.2.12, 6.3.2.17
   10-Formyltetrahydrofolate + ATP + L-Glutamate -> 10-Formyl-THF-L-glutamate + ADP + Phosphate + H+  (cytosol)
   Genes: WP_071154333.1 and WP_071154333.1

17. methionyl aminopeptidase
   H2O + ala-L-glu-L <-> L-Glutamate + L-Alanine  (cytosol)
   Genes: WP_058386030.1 or WP_211272188.1 or WP_078080246.1

18. gamma-glutamyltranspeptidase family protein, EC 2.3.2.2
   L-Glutamate + H+ + L-3-Cyanoalanine -> gamma-Glutamyl-3-aminopropiononitrile + H2O + CO2  (cytosol)
   Genes: WP_078080700.1

19. methionyl aminopeptidase
   H2O + ala-L-Thr-L <-> L-Threonine + L-Alanine  (cytosol)
   Genes: WP_058386030.1 or WP_211272188.1 or WP_078080246.1

20. aminopeptidase, EC 3.4.13.18
   Ala-Gln + H2O <-> L-Alanine + L-Glutamine  (cytosol)
   Genes: WP_058386030.1 or WP_211272188.1 or WP_078080246.1

21. aminopeptidase, EC 3.4.13.18
   H2O + ala-L-asp-L <-> L-Alanine + L-Aspartate  (cytosol)
   Genes: WP_058386030.1 or WP_211272188.1 or WP_078080246.1

22. aminopeptidase, EC 3.4.13.18
   Ala-His + H2O <-> L-Alanine + L-Histidine  (cytosol)
   Genes: WP_058386030.1 or WP_211272188.1 or WP_078080246.1

23. methionyl aminopeptidase
   met-L-ala-L + H2O + H+ <-> L-Alanine + L-Methionine  (cytosol)
   Genes: WP_058386030.1 or WP_211272188.1 or WP_078080246.1

24. L-methionine:thioredoxin-disulfide S-oxidoreductase [L-methionine (R)-S-oxide-forming], EC 1.8.4.14
   H2O + L-Methionine + trdox <-> L-Methionine (R)-S-oxide + trdrd  (cytosol)
   Genes: WP_058385754.1

25. O3-acetyl-L-serine:thiosulfate 2-amino-2-carboxyethyltransferase (reducing, L-cysteine-forming), EC 2.5.1.47, 2.5.1.49
   H2S2O3 + trdrd + O-Acetyl-L-serine -> Acetate + Sulfite + trdox + H+ + L-Cysteine  (cytosol)
   Genes: WP_071153712.1 or WP_071153238.1

26. citrate oxaloacetate-lyase (forming acetate from the pro-S carboxymethyl group of citrate), EC 4.1.3.6
   Citrate <-> Acetate + Oxaloacetate  (cytosol)
   Genes: WP_078080715.1

27. O-Succinyl-L-homoserine succinate-lyase (adding cysteine), EC 2.5.1.48
   Succinate + H+ + Cystathionine <-> L-Cysteine + O-Succinyl-L-homoserine  (cytosol)
   Genes: WP_071153851.1

28. peptide-methionine:thioredoxin-disulfide S-oxidoreductase, EC 1.8.4.12
   Peptide-L-methionine + H2O + trdox <-> Peptide-L-methionine (R)-S-oxide + trdrd  (cytosol)
   Genes: WP_058385237.1 or WP_078080144.1

29. hydrogen peroxide reductase (thioredoxin), EC 1.11.1.-
   H2O2 + trdrd -> 2 H2O + trdox  (cytosol)
   Genes: WP_078080216.1

30. aminopeptidase, EC 3.4.13.18
   H2O + Gly-Met <-> Glycine + L-Methionine  (cytosol)
   Genes: WP_058386030.1 or WP_211272188.1 or WP_078080246.1

31. Gly-Leu aminopeptidase, EC 3.4.11.2
   Gly-Leu + H2O <-> Glycine + L-Leucine  (cytosol)
   Genes: WP_058386030.1 or WP_211272188.1 or WP_078080246.1

32. methionyl aminopeptidase
   H2O + gly-asn-L <-> Glycine + L-Asparagine  (cytosol)
   Genes: WP_058386030.1 or WP_211272188.1 or WP_078080246.1

33. O-Succinylbenzoyl-CoA 1,4-dihydroxy-2-naphthoate-lyase, EC 4.1.3.36
   Succinylbenzoyl-CoA -> CoA + 1-4-Dihydroxy-2-naphthoate  (cytosol)
   Genes: WP_071153364.1

34. Lysophospholipase L1 (2-acylglycerophosphoethanolamine, n-C16:1) (periplasm), EC 3.1.1.5
   1-Acyl-sn-glycero-3-phosphoethanolamine hexadec-9-enoyl + H2O <-> Glycerophosphoethanolamine + hexadecenoate + H+  (cytosol)
   Genes: WP_071153371.1 or WP_071154163.1

35. Lysophospholipase L2 (2-acylglycerophosphoethanolamine, n-C12:0), EC 3.1.1.5
   2-Acyl-sn-glycero-3-phosphoethanolamine dodecanoyl + H2O <-> H+ + Glycerophosphoethanolamine + ddca  (cytosol)
   Genes: WP_071153371.1 or WP_071154163.1

36. Lysophospholipase L1 (2-acylglycerophosphoethanolamine, n-C18:1) (periplasm), EC 3.1.1.5
   L-2-Lysophosphatidylethanolamine + H2O <-> H+ + Glycerophosphoethanolamine + octadecenoate  (cytosol)
   Genes: WP_071153371.1 or WP_071154163.1

37. Lysophospholipase L2 (2-acylglycerophosphoethanolamine, n-C16:0), EC 3.1.1.5
   2-Acyl-sn-glycero-3-phosphoethanolamine (n-C16:0) + H2O <-> Palmitate + H+ + Glycerophosphoethanolamine  (cytosol)
   Genes: WP_071153371.1 or WP_071154163.1

38. Lysophospholipase L1 (2-acylglycerophosphotidate, n-C16:0) (periplasm), EC 3.1.1.5
   1-hexadecanoyl-sn-glycerol 3-phosphate + H2O <-> 2 H+ + Glycerol-3-phosphate + Palmitate  (cytosol)
   Genes: WP_071153371.1 or WP_071154163.1

39. isopentadecanoyl-CDPdiacylglycerol:sn-glycerol-3-phosphate 3-phosphatidyltransferase, EC 2.7.8.5
   Glycerol-3-phosphate + CDP-1,2-diisopentadecanoylglycerol <-> Diisopentadecanoylphosphatidylglycerophosphate + CMP  (cytosol)
   Genes: WP_071154160.1

40. anteisopentadecanoyl-glycerol-3-phosphate O-acyltransferase, EC 2.3.1.15
   fa4coa + Glycerol-3-phosphate -> 1-anteisopentadecanoyl-sn-glycerol 3-phosphate + CoA  (cytosol)
   Genes: WP_071153153.1 or WP_078080694.1

41. isoheptadecanoyl-glycerol-3-phosphate O-acyltransferase, EC 2.3.1.15
   fa11coa + Glycerol-3-phosphate -> 1-isoheptadecanoyl-sn-glycerol 3-phosphate + CoA  (cytosol)
   Genes: WP_071153153.1 or WP_078080694.1

42. Lysophospholipase L2 (2-acylglycerophosphotidate, n-C12:0), EC 3.1.1.5
   2-dodecanoyl-sn-glycerol 3-phosphate + H2O <-> ddca + 2 H+ + Glycerol-3-phosphate  (cytosol)
   Genes: WP_071153371.1 or WP_071154163.1

43. Lysophospholipase L1 (2-acylglycerophosphotidate, n-C12:0) (periplasm), EC 3.1.1.5
   1-dodecanoyl-sn-glycerol 3-phosphate + H2O <-> H+ + Glycerol-3-phosphate + ddca  (cytosol)
   Genes: WP_071153371.1 or WP_071154163.1

44. Lysophospholipase L2 (2-acylglycerophosphotidate, n-C18:1), EC 3.1.1.5
   2-octadec-11-enoyl-sn-glycerol 3-phosphate + H2O <-> octadecenoate + 2 H+ + Glycerol-3-phosphate  (cytosol)
   Genes: WP_071153371.1 or WP_071154163.1

45. Lysophospholipase L1 (2-acylglycerophosphotidate, n-C18:1) (periplasm), EC 3.1.1.5
   1-octadec-11-enoyl-sn-glycerol 3-phosphate + H2O <-> 2 H+ + Glycerol-3-phosphate + octadecenoate  (cytosol)
   Genes: WP_071153371.1 or WP_071154163.1

46. anteisopentadecanoyl-CDPdiacylglycerol:sn-glycerol-3-phosphate 3-phosphatidyltransferase, EC 2.7.8.5
   Glycerol-3-phosphate + CDP-1,2-dianteisopentadecanoylglycerol <-> Dianteisopentadecanoylphosphatidylglycerophosphate + CMP  (cytosol)
   Genes: WP_071154160.1

47. glycerol-3-phosphate acyltransferase (C18:0), EC 2.3.1.15
   Octadecanoyl-ACP + H+ + Glycerol-3-phosphate -> 1-octadecanoyl-sn-glycerol 3-phosphate + ACP  (cytosol)
   Genes: WP_071153153.1 or WP_078080694.1

48. acyl-[acyl-carrier-protein] synthetase  (n-C16:1), EC 6.2.1.20
   ATP + ACP + hexadecenoate -> Hexadecenoyl-ACP + PPi + AMP + 2 H+  (cytosol)
   Genes: WP_058384923.1

49. glycerol-3-phosphate acyltransferase (C16:1), EC 2.3.1.15
   2 H+ + Glycerol-3-phosphate + Hexadecenoyl-ACP -> 1-hexadec-9-enoyl-sn-glycerol 3-phosphate + ACP  (cytosol)
   Genes: WP_071153153.1 or WP_078080694.1

50. laurate-[acyl-carrier-protein] ligase, EC 6.2.1.20
   ATP + ddca + ACP -> PPi + AMP + H+ + Dodecanoyl-ACP  (cytosol)
   Genes: WP_058384923.1

51. glycerol-3-phosphate acyltransferase (C12:0), EC 2.3.1.15
   Glycerol-3-phosphate + Dodecanoyl-ACP -> ACP + 1-dodecanoyl-sn-glycerol 3-phosphate  (cytosol)
   Genes: WP_071153153.1 or WP_078080694.1 or WP_058384923.1

52. acyl-[acyl-carrier-protein] synthetase  (n-C14:1), EC 6.2.1.20
   ATP + ACP + tetradecenoate -> PPi + AMP + 2 H+ + Tetradecenoyl-ACP  (cytosol)
   Genes: WP_058384923.1

53. glycerol-3-phosphate acyltransferase (C14:1), EC 2.3.1.15
   Tetradecenoyl-ACP + 2 H+ + Glycerol-3-phosphate -> ACP + 1-tetradec-7-enoyl-sn-glycerol 3-phosphate  (cytosol)
   Genes: WP_071153153.1 or WP_078080694.1 or WP_058384923.1

54. Lysophospholipase L1 (2-acylglycerophosphotidate, n-C14:1) (periplasm), EC 3.1.1.5
   1-tetradec-7-enoyl-sn-glycerol 3-phosphate + H2O -> tetradecenoate + 2 H+ + Glycerol-3-phosphate  (cytosol)
   Genes: WP_071153371.1 or WP_071154163.1

55. Phosphatidylglycerol synthase (n-C16:0), EC 2.7.8.5
   CDP-1,2-dihexadecanoylglycerol + Glycerol-3-phosphate <-> Phosphatidylglycerophosphate dihexadecanoyl + CMP  (cytosol)
   Genes: WP_071154160.1

56. Phosphatidylglycerol synthase (n-C18:1), EC 2.7.8.5
   CDP-1,2-dioctadec-11-enoylglycerol + Glycerol-3-phosphate <-> Phosphatidylglycerophosphate dioctadec-11-enoyl + CMP  (cytosol)
   Genes: WP_071154160.1

57. Lysophospholipase L2 (2-acylglycerophosphotidate, n-C18:0), EC 3.1.1.5
   2-octadecanoyl-sn-glycerol 3-phosphate + H2O <-> ocdca + 2 H+ + Glycerol-3-phosphate  (cytosol)
   Genes: WP_071153371.1 or WP_071154163.1

58. isopentadecanoyl-glycerol-3-phosphate O-acyltransferase, EC 2.3.1.15
   fa3coa + Glycerol-3-phosphate -> 1-isopentadecanoyl-sn-glycerol 3-phosphate + CoA  (cytosol)
   Genes: WP_071153153.1 or WP_078080694.1

59. Lysophospholipase L1 (2-acylglycerophosphotidate, n-C18:0) (periplasm), EC 3.1.1.5
   H2O + 1-octadecanoyl-sn-glycerol 3-phosphate <-> H+ + Glycerol-3-phosphate + ocdca  (cytosol)
   Genes: WP_071153371.1 or WP_071154163.1

60. isohexadecanoyl-CDPdiacylglycerol:sn-glycerol-3-phosphate 3-phosphatidyltransferase, EC 2.7.8.5
   Glycerol-3-phosphate + CDP-1,2-diisohexadecanoylglycerol <-> Diisohexadecanoylphosphatidylglycerophosphate + CMP  (cytosol)
   Genes: WP_071154160.1

61. Lysophospholipase L2 (2-acylglycerophosphotidate, n-C16:1), EC 3.1.1.5
   2-hexadec-9-enoyl-sn-glycerol 3-phosphate + H2O <-> 2 H+ + Glycerol-3-phosphate + hexadecenoate  (cytosol)
   Genes: WP_071153371.1 or WP_071154163.1

62. glycerol-3-phosphate dehydrogenase (menaquinone-8), EC 1.1.99.5
   Glycerol-3-phosphate + Menaquinone 8 -> Glycerone-phosphate + Menaquinol 8  (cytosol)
   Genes: WP_078080624.1

63. Glycerone phosphate phosphohydrolase (alkaline optimum), EC 3.1.3.1, 3.1.3.2
   H2O + Glycerone-phosphate -> Phosphate + Glycerone  (cytosol)
   Genes: WP_071153136.1 or WP_071152904.1

64. fumarate reductase, EC 1.3.99.1
   Fumarate + Menaquinol 8 <-> Succinate + Menaquinone 8  (cytosol)
   Genes: WP_078080189.1 and WP_179946134.1

65. fumarate reductase, EC 1.3.99.1
   Fumarate + 2-Demethylmenaquinol 8 <-> Succinate + 2-Demethylmenaquinone 8  (cytosol)
   Genes: WP_078080189.1 and WP_179946134.1

66. quinone reductase, EC 1.6.5.2, 1.6.5.3
   2-Demethylmenaquinone 8 + NADH + H+ -> NAD + 2-Demethylmenaquinol 8  (cytosol)
   Genes: WP_071153793.1 or WP_058386933.1

67. NADH dehydrogenase (menaquinone-8 & 0 protons), EC 1.6.5.3
   Menaquinone 8 + NADH + H+ -> Menaquinol 8 + NAD  (cytosol)
   Genes: WP_071153793.1 or WP_058386933.1

68. Malate dehydrogenase (menaquinone 8 as acceptor), EC 1.1.99.16
   L-Malate + Menaquinone 8 -> Oxaloacetate + Menaquinol 8  (cytosol)
   Genes: WP_071152910.1

69. Phosphatidylglycerol synthase (n-C18:0), EC 2.7.8.5
   Glycerol-3-phosphate + CDP-1,2-dioctadecanoylglycerol <-> Phosphatidylglycerophosphate dioctadecanoyl + CMP  (cytosol)
   Genes: WP_071154160.1

70. phosphatidylglycerol phosphate phosphatase (n-C18:0), EC 3.1.3.27
   H2O + Phosphatidylglycerophosphate dioctadecanoyl -> Phosphate + H+ + Phosphatidylglycerol dioctadecanoyl  (cytosol)

71. stearoyl-cardiolipin synthase
   2 Phosphatidylglycerol dioctadecanoyl -> Glycerol + Stearoylcardiolipin (B. subtilis)  (cytosol)

72. Lysophospholipase L2 (2-acylglycerophosphotidate, n-C16:0), EC 3.1.1.5
   2-hexadecanoyl-sn-glycerol 3-phosphate + H2O <-> 2 H+ + Glycerol-3-phosphate + Palmitate  (cytosol)
   Genes: WP_071153371.1 or WP_071154163.1

73. glycerol-3-phosphate acyltransferase (C14:0), EC 2.3.1.15
   Glycerol-3-phosphate + Myristoyl-ACP -> ACP + 1-tetradecanoyl-sn-glycerol 3-phosphate  (cytosol)
   Genes: WP_071153153.1 or WP_078080694.1

74. 1-tetradecanoyl-sn-glycerol 3-phosphate O-acyltransferase (n-C14:0), EC 2.3.1.51
   Myristoyl-ACP + 1-tetradecanoyl-sn-glycerol 3-phosphate + H+ -> ACP + 1,2-ditetradecanoyl-sn-glycerol 3-phosphate  (cytosol)
   Genes: WP_058385030.1 or WP_058385232.1

75. CDP-diacylglycerol synthetase (n-C14:0), EC 2.7.7.41
   CTP + 1,2-ditetradecanoyl-sn-glycerol 3-phosphate -> PPi + H+ + CDP-1,2-ditetradecanoylglycerol  (cytosol)
   Genes: WP_058384946.1

76. Phosphatidylserine syntase (n-C14:0), EC 2.7.8.8
   CDP-1,2-ditetradecanoylglycerol + L-Serine -> phosphatidylserine ditetradecanoyl + CMP + 2 H+  (cytosol)
   Genes: WP_058385590.1

77. Phosphatidylserine decarboxylase (n-C14:0), EC 4.1.1.65
   2 H+ + phosphatidylserine ditetradecanoyl -> phosphatidylethanolamine ditetradecanoyl + CO2  (cytosol)
   Genes: WP_058385589.1

78. Phosphatidylglycerol synthase (n-C14:0), EC 2.7.8.5
   Glycerol-3-phosphate + CDP-1,2-ditetradecanoylglycerol <-> Phosphatidylglycerophosphate ditetradecanoyl + CMP  (cytosol)
   Genes: WP_071154160.1

79. Lysophospholipase L1 (2-acylglycerophosphotidate, n-C14:0) (periplasm), EC 3.1.1.5
   H2O + 1-tetradecanoyl-sn-glycerol 3-phosphate <-> H+ + Glycerol-3-phosphate + Myristic acid  (cytosol)
   Genes: WP_071153371.1 or WP_071154163.1

80. isotetradecanoyl-glycerol-3-phosphate O-acyltransferase, EC 2.3.1.15
   fa1coa + Glycerol-3-phosphate -> 1-isotetradecanoyl-sn-glycerol 3-phosphate + CoA  (cytosol)
   Genes: WP_071153153.1 or WP_078080694.1

81. myristoyl-glycerol-3-phosphate O-acyltransferase, EC 2.3.1.15
   Glycerol-3-phosphate + Myristoyl-CoA -> CoA + 1-tetradecanoyl-sn-glycerol 3-phosphate  (cytosol)
   Genes: WP_071153153.1 or WP_078080694.1

82. glycerol-3-phosphate acyltransferase (C18:1), EC 2.3.1.15
   2 H+ + Glycerol-3-phosphate + Octadecenoyl-ACP -> ACP + 1-octadec-11-enoyl-sn-glycerol 3-phosphate  (cytosol)
   Genes: WP_071153153.1 or WP_078080694.1

83. 1-octadec-7-enoyl-sn-glycerol 3-phosphate O-acyltransferase (n-C18:1), EC 2.3.1.51
   Octadecenoyl-ACP + H+ + 1-octadec-11-enoyl-sn-glycerol 3-phosphate -> ACP + 1,2-dioctadec-11-enoyl-sn-glycerol 3-phosphate  (cytosol)
   Genes: WP_058385030.1 or WP_058385232.1

84. diacylglycerol kinase (n-C18:1), EC 2.7.1.107
   1,2-Diacyl-sn-glycerol dioctadec-11-enoyl + ATP <-> 1,2-dioctadec-11-enoyl-sn-glycerol 3-phosphate + ADP  (cytosol)
   Genes: WP_058385561.1

85. CDP-diacylglycerol synthetase (n-C18:1), EC 2.7.7.41
   CTP + 1,2-dioctadec-11-enoyl-sn-glycerol 3-phosphate -> PPi + H+ + CDP-1,2-dioctadec-11-enoylglycerol  (cytosol)
   Genes: WP_058384946.1

86. Phosphatidylserine syntase (n-C18:1), EC 2.7.8.8
   L-Serine + CDP-1,2-dioctadec-11-enoylglycerol -> phosphatidylserine dioctadec-11-enoyl + CMP + 2 H+  (cytosol)
   Genes: WP_058385590.1

87. Phosphatidylserine decarboxylase (n-C18:1), EC 4.1.1.65
   2 H+ + phosphatidylserine dioctadec-11-enoyl -> phosphatidylethanolamine dioctadec-11-enoyl + CO2  (cytosol)
   Genes: WP_058385589.1

88. Phosphatidylglycerol synthase (n-C14:1), EC 2.7.8.5
   Glycerol-3-phosphate + CDP-1,2-ditetradec-7-enoylglycerol <-> Phosphatidylglycerophosphate ditetradec-7-enoyl + CMP  (cytosol)
   Genes: WP_071154160.1

89. Lysophospholipase L2 (2-acylglycerophosphotidate, n-C14:0), EC 3.1.1.5
   2-tetradecanoyl-sn-glycerol 3-phosphate + H2O <-> 2 H+ + Glycerol-3-phosphate + Myristic acid  (cytosol)
   Genes: WP_071153371.1 or WP_071154163.1

90. Glycerophosphodiester phosphodiesterase (Glycerophosphoserine), EC 3.1.4.46
   Glycerophosphoserine + H2O <-> L-Serine + H+ + Glycerol-3-phosphate  (cytosol)
   Genes: WP_058384380.1 or WP_071153604.1 or WP_245830258.1

91. isohexadecanoyl-CDPdiacylglycerol-serine O-phosphatidyltransferase, EC 2.7.8.8
   CDP-1,2-diisohexadecanoylglycerol + L-Serine -> Diisohexadecanoylphosphatidylserine + CMP + 2 H+  (cytosol)
   Genes: WP_058385590.1

92. isohexadecanoyl-phosphatidylserine decarboxylase, EC 4.1.1.65
   2 H+ + Diisohexadecanoylphosphatidylserine -> Diisohexadecanoylphosphatidylethanolamine + CO2  (cytosol)
   Genes: WP_058385589.1

93. isotetradecanoyl-CDPdiacylglycerol-serine O-phosphatidyltransferase, EC 2.7.8.8
   CDP-1,2-diisotetradecanoylglycerol + L-Serine -> Diisotetradecanoylphosphatidylserine + CMP + 2 H+  (cytosol)
   Genes: WP_058385590.1

94. isotetradecanoyl-phosphatidylserine decarboxylase, EC 4.1.1.65
   2 H+ + Diisotetradecanoylphosphatidylserine -> Diisotetradecanoylphosphatidylethanolamine + CO2  (cytosol)
   Genes: WP_058385589.1

95. L-Serine hydro-lyase (adding homocysteine), EC 4.2.1.22
   L-Serine + Homocysteine <-> Cystathionine + H2O  (cytosol)
   Genes: WP_071153010.1

96. Cystathionine L-homocysteine-lyase (deaminating), EC 4.4.1.8
   H2O + Cystathionine -> NH3 + Pyruvate + Homocysteine  (cytosol)
   Genes: WP_071153335.1 or WP_071153852.1

97. UTP:pyruvate 2-O-phosphotransferase, EC 2.7.1.40
   UTP + Pyruvate -> UDP + Phosphoenolpyruvate + H+  (cytosol)
   Genes: WP_058385725.1

98. CTP:pyruvate 2-O-phosphotransferase, EC 2.7.1.40
   Pyruvate + CTP -> Phosphoenolpyruvate + H+ + CDP  (cytosol)
   Genes: WP_058385725.1

99. 2-Acetolactate pyruvate-lyase (carboxylating), EC 2.2.1.6
   Pyruvate + 2-Hydroxyethyl-ThPP -> TPP + ALCTT  (cytosol)

100. (S)-2-Aceto-2-hydroxybutanoate pyruvate-lyase (carboxylating), EC 2.2.1.6
   2-Oxobutyrate + 2-Hydroxyethyl-ThPP <-> TPP + 2-Aceto-2-hydroxybutanoate  (cytosol)
   Genes: WP_058386732.1 and WP_078080012.1

101. Phosphatidylserine syntase (n-C16:1), EC 2.7.8.8
   CDP-1,2-dihexadec-9-enoylglycerol + L-Serine -> phosphatidylserine dihexadec-9-enoyl + CMP + 2 H+  (cytosol)
   Genes: WP_058385590.1

102. Phosphatidylserine decarboxylase (n-C16:1), EC 4.1.1.65
   2 H+ + phosphatidylserine dihexadec-9-enoyl -> phosphatidylethanolamine dihexadec-9enoyl + CO2  (cytosol)
   Genes: WP_058385589.1

103. anteisopentadecanoyl-CDPdiacylglycerol-serine O-phosphatidyltransferase, EC 2.7.8.8
   CDP-1,2-dianteisopentadecanoylglycerol + L-Serine -> Dianteisopentadecanoylphosphatidylserine + CMP + 2 H+  (cytosol)
   Genes: WP_058385590.1

104. anteisopentadecanoyl-phosphatidylserine decarboxylase, EC 4.1.1.65
   2 H+ + Dianteisopentadecanoylphosphatidylserine -> Dianteisopentadecanoylphosphatidylethanolamine + CO2  (cytosol)
   Genes: WP_058385589.1

105. anteisoheptadecanoyl-CDPdiacylglycerol-serine O-phosphatidyltransferase, EC 2.7.8.8
   CDP-1,2-dianteisoheptadecanoylglycerol + L-Serine -> Dianteisoheptadecanoylphosphatidylserine + CMP + 2 H+  (cytosol)
   Genes: WP_058385590.1

106. anteisoheptadecanoyl-phosphatidylserine decarboxylase, EC 4.1.1.65
   2 H+ + Dianteisoheptadecanoylphosphatidylserine -> Dianteisoheptadecanoylphosphatidylethanolamine + CO2  (cytosol)
   Genes: WP_058385589.1

107. Phosphatidylserine syntase (n-C18:0), EC 2.7.8.8
   L-Serine + CDP-1,2-dioctadecanoylglycerol -> CMP + 2 H+ + phosphatidylserine dioctadecanoyl  (cytosol)
   Genes: WP_058385590.1

108. Phosphatidylserine decarboxylase (n-C18:0), EC 4.1.1.65
   phosphatidylserine dioctadecanoyl + 2 H+ -> phosphatidylethanolamine dioctadecanoyl + CO2  (cytosol)
   Genes: WP_058385589.1

109. Phosphatidylserine syntase (n-C12:0), EC 2.7.8.8
   L-Serine + CDP-1,2-didodecanoylglycerol -> CMP + 2 H+ + phosphatidylserine didodecanoyl  (cytosol)
   Genes: WP_058385590.1

110. Phosphatidylserine decarboxylase (n-C12:0), EC 4.1.1.65
   phosphatidylserine didodecanoyl + 2 H+ -> phosphatidylethanolamine didodecanoyl + CO2  (cytosol)
   Genes: WP_058385589.1

111. isopentadecanoyl-CDPdiacylglycerol-serine O-phosphatidyltransferase, EC 2.7.8.8
   L-Serine + CDP-1,2-diisopentadecanoylglycerol -> CMP + 2 H+ + Diisopentadecanoylphosphatidylserine  (cytosol)
   Genes: WP_058385590.1

112. isopentadecanoyl-phosphatidylserine decarboxylase, EC 4.1.1.65
   Diisopentadecanoylphosphatidylserine + 2 H+ -> Diisopentadecanoylphosphatidylethanolamine + CO2  (cytosol)
   Genes: WP_058385589.1

113. isoheptadecanoyl-CDPdiacylglycerol-serine O-phosphatidyltransferase, EC 2.7.8.8
   CDP-1,2-diisoheptadecanoylglycerol + L-Serine -> Diisoheptadecanoylphosphatidylserine + CMP + 2 H+  (cytosol)
   Genes: WP_058385590.1

114. isoheptadecanoyl-phosphatidylserine decarboxylase, EC 4.1.1.65
   2 H+ + Diisoheptadecanoylphosphatidylserine -> Diisoheptadecanoylphosphatidylethanolamine + CO2  (cytosol)
   Genes: WP_058385589.1

115. Phosphatidylserine syntase (n-C14:1), EC 2.7.8.8
   L-Serine + CDP-1,2-ditetradec-7-enoylglycerol -> CMP + 2 H+ + phosphatidylserine ditetradec-7-enoyl  (cytosol)
   Genes: WP_058385590.1

116. Phosphatidylserine decarboxylase (n-C14:1), EC 4.1.1.65
   phosphatidylserine ditetradec-7-enoyl + 2 H+ -> phosphatidylethanolamine ditetradec-7-enoyl + CO2  (cytosol)
   Genes: WP_058385589.1

117. Phosphatidylserine syntase (n-C16:0), EC 2.7.8.8
   L-Serine + CDP-1,2-dihexadecanoylglycerol -> CMP + 2 H+ + phosphatidylserine dihexadecanoyl  (cytosol)
   Genes: WP_058385590.1

118. Phosphatidylserine decarboxylase (n-C16:0), EC 4.1.1.65
   phosphatidylserine dihexadecanoyl + 2 H+ -> phosphatidylethanolamine dihexadecanoyl + CO2  (cytosol)
   Genes: WP_058385589.1

119. anteisoheptadecanoyl-glycerol-3-phosphate O-acyltransferase, EC 2.3.1.15
   Glycerol-3-phosphate + fa12coa -> 1-anteisoheptadecanoyl-sn-glycerol 3-phosphate + CoA  (cytosol)
   Genes: WP_071153153.1 or WP_078080694.1

120. glycerol-3-phosphate: acyl-coa acyltransferase (16:0), EC 2.3.1.15
   H+ + Glycerol-3-phosphate + Palmitoyl-CoA -> CoA + 1-hexadecanoyl-sn-glycerol 3-phosphate  (cytosol)
   Genes: WP_071153153.1 or WP_078080694.1

121. anteisoheptadecanoyl-CDPdiacylglycerol:sn-glycerol-3-phosphate 3-phosphatidyltransferase, EC 2.7.8.5
   Glycerol-3-phosphate + CDP-1,2-dianteisoheptadecanoylglycerol <-> Dianteisoheptadecanoylphosphatidylglycerophosphate + CMP  (cytosol)
   Genes: WP_071154160.1

122. isoheptadecanoyl-CDPdiacylglycerol:sn-glycerol-3-phosphate 3-phosphatidyltransferase, EC 2.7.8.5
   Glycerol-3-phosphate + CDP-1,2-diisoheptadecanoylglycerol <-> Diisoheptadecanoylphosphatidylglycerophosphate + CMP  (cytosol)
   Genes: WP_071154160.1

123. glycerol-3-phosphate acyltransferase (C16:0), EC 2.3.1.15
   Palmitoyl-ACP + 2 H+ + Glycerol-3-phosphate -> ACP + 1-hexadecanoyl-sn-glycerol 3-phosphate  (cytosol)
   Genes: WP_071153153.1 or WP_078080694.1 or WP_058384923.1

124. Lysophospholipase L1 (2-acylglycerophosphotidate, n-C16:1) (periplasm), EC 3.1.1.5
   H2O + 1-hexadec-9-enoyl-sn-glycerol 3-phosphate <-> 2 H+ + Glycerol-3-phosphate + hexadecenoate  (cytosol)
   Genes: WP_071153371.1 or WP_071154163.1

125. isotetradecanoyl-CDPdiacylglycerol:sn-glycerol-3-phosphate 3-phosphatidyltransferase, EC 2.7.8.5
   Glycerol-3-phosphate + CDP-1,2-diisotetradecanoylglycerol <-> Diisotetradecanoylphosphatidylglycerophosphate + CMP  (cytosol)
   Genes: WP_071154160.1

126. Phosphatidylglycerol synthase (n-C12:0), EC 2.7.8.5
   Glycerol-3-phosphate + CDP-1,2-didodecanoylglycerol <-> Phosphatidylglycerophosphate didodecanoyl + CMP  (cytosol)
   Genes: WP_071154160.1

127. Phosphatidylglycerol synthase (n-C16:1), EC 2.7.8.5
   Glycerol-3-phosphate + CDP-1,2-dihexadec-9-enoylglycerol <-> Phosphatidylglycerophosphate dihexadec-9-enoyl + CMP  (cytosol)
   Genes: WP_071154160.1

128. Lysophospholipase L1 (2-acylglycerophosphoglycerol, n-C16:1) (periplasm), EC 3.1.1.5
   1-Acyl-sn-glycero-3-phosphoglycerol hexadec-9-enoyl + H2O <-> H+ + Glycerophosphoglycerol + hexadecenoate  (cytosol)
   Genes: WP_071153371.1 or WP_071154163.1

129. Glycerophosphodiester phosphodiesterase (Glycerophosphoglycerol), EC 3.1.4.46
   Glycerophosphoglycerol + H2O -> Glycerol + H+ + Glycerol-3-phosphate  (cytosol)
   Genes: WP_058384380.1 or WP_071153604.1 or WP_245830258.1

130. Lysophospholipase L2 (2-acylglycerophosphoglycerol, n-C12:0), EC 3.1.1.5
   2-Acyl-sn-glycero-3-phosphoglycerol dodecanoyl + H2O <-> H+ + ddca + Glycerophosphoglycerol  (cytosol)
   Genes: WP_071153371.1 or WP_071154163.1

131. Lysophospholipase L1 (2-acylglycerophosphoethanolamine, n-C12:0) (periplasm), EC 3.1.1.5
   1-Acyl-sn-glycero-3-phosphoethanolamine dodecanoyl + H2O <-> H+ + Glycerophosphoethanolamine + ddca  (cytosol)
   Genes: WP_071153371.1 or WP_071154163.1

132. Lysophospholipase L2 (2-acylglycerophosphoethanolamine, n-C18:1), EC 3.1.1.5
   2-Acyl-sn-glycero-3-phosphoethanolamine octadec-11-enoyl + H2O <-> H+ + Glycerophosphoethanolamine + octadecenoate  (cytosol)
   Genes: WP_071153371.1 or WP_071154163.1

133. Lysophospholipase L2 (2-acylglycerophosphoethanolamine, n-C14:0), EC 3.1.1.5
   2-Acyl-sn-glycero-3-phosphoethanolamine tetradecanoyl + H2O <-> Myristic acid + H+ + Glycerophosphoethanolamine  (cytosol)
   Genes: WP_071153371.1 or WP_071154163.1

134. Lysophospholipase L2 (2-acylglycerophosphoethanolamine, n-C18:0), EC 3.1.1.5
   2-Acyl-sn-glycero-3-phosphoethanolamine (n-C18:0) + H2O <-> H+ + Glycerophosphoethanolamine + ocdca  (cytosol)
   Genes: WP_071153371.1 or WP_071154163.1

135. Lysophospholipase L1 (2-acylglycerophosphoethanolamine, n-C14:0) (periplasm), EC 3.1.1.5
   1-Acyl-sn-glycero-3-phosphoethanolamine tetradecanoyl + H2O <-> H+ + Glycerophosphoethanolamine + Myristic acid  (cytosol)
   Genes: WP_071153371.1 or WP_071154163.1

136. Lysophospholipase L1 (2-acylglycerophosphoethanolamine, n-C16:0) (periplasm), EC 3.1.1.5
   1-Acyl-sn-glycero-3-phosphoethanolamine hexadecanoyl + H2O <-> H+ + Palmitate + Glycerophosphoethanolamine  (cytosol)
   Genes: WP_071153371.1 or WP_071154163.1

137. Lysophospholipase L1 (2-acylglycerophosphoglycerol, n-C16:0) (periplasm), EC 3.1.1.5
   1-Acyl-sn-glycero-3-phosphoglycerol hexadecanoyl + H2O <-> H+ + Palmitate + Glycerophosphoglycerol  (cytosol)
   Genes: WP_071153371.1 or WP_071154163.1

138. Lysophospholipase L2 (2-acylglycerophosphoglycerol, n-C16:0), EC 3.1.1.5
   2-Acyl-sn-glycero-3-phosphoglycerol hexadecanoyl + H2O <-> H+ + Palmitate + Glycerophosphoglycerol  (cytosol)
   Genes: WP_071153371.1 or WP_071154163.1

139. Lysophospholipase L1 (2-acylglycerophosphoglycerol, n-C18:0) (periplasm), EC 3.1.1.5
   1-Acyl-sn-glycero-3-phosphoglycerol octadecanoyl + H2O <-> H+ + ocdca + Glycerophosphoglycerol  (cytosol)
   Genes: WP_071153371.1 or WP_071154163.1

140. Lysophospholipase L2 (2-acylglycerophosphoglycerol, n-C18:0), EC 3.1.1.5
   2-Acyl-sn-glycero-3-phosphoglycerol octadecanoyl + H2O <-> H+ + ocdca + Glycerophosphoglycerol  (cytosol)
   Genes: WP_071153371.1 or WP_071154163.1

141. Lysophospholipase L1 (2-acylglycerophosphoglycerol, n-C14:1) (periplasm), EC 3.1.1.5
   1-Acyl-sn-glycero-3-phosphoglycerol tetradec-7-enoyl + H2O <-> H+ + Glycerophosphoglycerol + tetradecenoate  (cytosol)
   Genes: WP_071153371.1 or WP_071154163.1

142. Lysophospholipase L2 (2-acylglycerophosphoglycerol, n-C14:0), EC 3.1.1.5
   2-Acyl-sn-glycero-3-phosphoglycerol tetradecanoyl + H2O <-> H+ + Glycerophosphoglycerol + Myristic acid  (cytosol)
   Genes: WP_071153371.1 or WP_071154163.1

143. Lysophospholipase L2 (2-acylglycerophosphoglycerol, n-C18:1), EC 3.1.1.5
   2-Acyl-sn-glycero-3-phosphoglycerol octadec-11-enoyl + H2O <-> H+ + Glycerophosphoglycerol + octadecenoate  (cytosol)
   Genes: WP_071153371.1 or WP_071154163.1

144. Lysophospholipase L1 (2-acylglycerophosphoglycerol, n-C12:0) (periplasm), EC 3.1.1.5
   1-Acyl-sn-glycero-3-phosphoglycerol dodecanoyl + H2O <-> H+ + ddca + Glycerophosphoglycerol  (cytosol)
   Genes: WP_071153371.1 or WP_071154163.1

145. Lysophospholipase L1 (2-acylglycerophosphoglycerol, n-C14:0) (periplasm), EC 3.1.1.5
   1-Acyl-sn-glycero-3-phosphoglycerol tetradecanoyl + H2O <-> H+ + Glycerophosphoglycerol + Myristic acid  (cytosol)
   Genes: WP_071153371.1 or WP_071154163.1

146. Lysophospholipase L1 (2-acylglycerophosphoglycerol, n-C18:1) (periplasm), EC 3.1.1.5
   1-Acyl-sn-glycero-3-phosphoglycerol octadec-11-enoyl + H2O <-> H+ + Glycerophosphoglycerol + octadecenoate  (cytosol)
   Genes: WP_071153371.1 or WP_071154163.1